One subsystem of No description (dengxiao01/model_contorl), a genome-scale metabolic model of Haemophilus influenzae Rd KW20: 9 reactions and 9 genes.
The model file names no subsystems; reactions are grouped by the subsystem or pathway that their identifiers have in BiGG, VMH, KEGG or MetaCyc, so a group may be only a fragment of its pathway.

1. mnxr102209, EC 4.1.1.17, 4.1.1.19, 4.1.1.86
   putrescine + CO2 ⇌ H(+) + L-ornithine  (generic compartment 1)
   Genes: speF;HI_0591
   Rhea 22964, 22965; KEGG R00670; MetaNetX MNXR102209

2. mnxr102137, EC 2.1.3.3, 2.1.3.6
   carbamoyl phosphate + L-ornithine ⇌ H(+) + L-citrulline + phosphate  (generic compartment 1)
   Genes: arcB;HI_0596
   Rhea 19513, 19514; KEGG R01398; MetaNetX MNXR102137

3. mnxr138060, EC 6.3.4.5
   L-aspartate + ATP + L-citrulline ⇌ diphosphate + N-(L-Arginino)succinate + AMP  (generic compartment 1)
   Genes: argG;HI_1727
   Rhea 10932, 10933; KEGG R01954; MetaNetX MNXR138060

4. mnxr138059, EC 4.3.2.1
   H(+) + fumarate + L-arginine ⇌ N-(L-Arginino)succinate  (generic compartment 1)
   Genes: argH;HI_0811
   Rhea 24020, 24021; KEGG R01086; MetaNetX MNXR138059

5. mnxr102302, EC 1.5.1.2
   (S)-1-pyrroline-5-carboxylate + 2 H(+) + NADPH ⇌ L-proline + NADP(+)  (generic compartment 1)
   Genes: proC;HI_0307
   Rhea 14109, 14110; KEGG R01251; MetaNetX MNXR102302

6. mnxr99896, EC 1.2.1.41
   L-glutamate 5-semialdehyde + NADP(+) + phosphate ⇌ L-glutamyl 5-phosphate + H(+) + NADPH  (generic compartment 1)
   Genes: proA;HI_1239
   Rhea 19541, 19542; KEGG R03313; MetaNetX MNXR99896

7. mnxr100277, EC 2.7.2.11
   L-glutamyl 5-phosphate + ADP ⇌ ATP + L-glutamate  (generic compartment 1)
   Genes: proB;HI_0900
   Rhea 14877, 14878; KEGG R00239; MetaNetX MNXR100277

8. mnxr188451, EC 2.4.2.28
   S-methyl-5'-thioadenosine + phosphate ⇌ S-methyl-5-thio-alpha-D-ribose 1-phosphate + adenine  (generic compartment 1)
   Genes: HI_0175
   Rhea 11852, 11853; KEGG R01402; MetaNetX MNXR188451

9. mnxr191995, EC 3.2.2.16, 3.2.2.9
   S-methyl-5'-thioadenosine + H2O ⇌ adenine + 5-(methylsulfanyl)-D-ribose  (generic compartment 1)
   Genes: mtnN;HI_1216
   Rhea 13617, 13618; KEGG R01401; MetaNetX MNXR191995

Genes: proB;HI_0900, arcB;HI_0596, speF;HI_0591, proC;HI_0307, argH;HI_0811, argG;HI_1727, HI_0175, mtnN;HI_1216, proA;HI_1239

Subsystem: Arginine and proline metabolism